Male whole body metabolic reconstruction, Harvetta. (Digital-Metabolic-Twin-Centre/gpuGEM): Protein formation
Organism: Homo sapiens
2 reactions.

reaction | equation | compartment | EC | gene rule | PMID
Muscle_PROTEIN_BS: PROTEIN_BS | 0.386 L-Glutamic acid + 0.359 L-Aspartic acid + 0.6 L-Alanine + 0.2881 L-Asparagine + 0.145 L-Cysteine + 0.322 L-Glutamine + 0.538 Glycine + 0.43 L-Serine + 0.386 L-Threonine + 0.57 L-Lysine + 0.377 L-Arginine + 0.138 L-Methionine + 0.143 L-Histidine + 0.182 L-Tyrosine + 0.324 L-Isoleucine + 0.564 L-Leucine + 0.044 L-Tryptophan + 0.219 L-Phenylalanine + 0.313 L-Proline + 0.416 L-Valine -> Protein (generic placeholder) | cytosol | - | - | -
Boundary reactions, cytosol, leaves the system: Protein (generic placeholder).